AGORA2 Blautia torques ERR2230104: Unassigned
Organism: Blautia torques ERR2230104
4 reactions and 4 genes.

1. Oxaloacetate Decarboxylase (OAADC), EC 1.1.1.38, 1.1.1.40, 4.1.1.-, 4.1.1.3
   proton + Oxaloacetate → Carbon dioxide + Pyruvate  (cytosol)
   Genes: ERR2230104.contigs.RAST.CDS.446 or ERR2230104.contigs.RAST.CDS.447

2. ATP:(R)-Glycerate 3-Phosphotransferase Ec:2.7.1.31 (r0339)
   ATP + D-glycerate → 3-Phospho-D-glycerate + ADP + proton  (cytosol)
   Genes: ERR2230104.contigs.RAST.CDS.1771

3. Isocitrate:NADP+ Oxidoreductase (Decarboxylating) Ec:1.1.1.42 (r0422)
   Isocitrate + Nicotinamide adenine dinucleotide phosphate ⇌ oxalatosuccinate(3-) + proton + Nicotinamide adenine dinucleotide phosphate - reduced  (cytosol)
   Genes: ERR2230104.contigs.RAST.CDS.824

4. Oxalosuccinate:NADP+ Oxidoreductase (Decarboxylating) Ec:1.1.1.42 (r0082)
   oxalatosuccinate(3-) + proton → 2-Oxoglutarate + Carbon dioxide  (cytosol)
   Genes: ERR2230104.contigs.RAST.CDS.824

Genes: ERR2230104.contigs.RAST.CDS.446, ERR2230104.contigs.RAST.CDS.447, ERR2230104.contigs.RAST.CDS.824, ERR2230104.contigs.RAST.CDS.1771